Cell wall biosynthesis in Escherichia coli KTE72
Subsystem of AGORA2 Escherichia coli KTE72, a genome-scale metabolic model of Escherichia coli KTE72, version 2.01. It holds 39 reactions and 38 genes.

1. R07384 (CDPEAS)
   CMP + 2 H+ + Plasmenylethanolamine <-> 1-Alkenyl-2-acylglycerol + CDP-ethanolamine(1-)  (cytosol)
   Genes: A1UG_RS23500 or WP_000964131.1

2. Ethanolamine ammonia-lyase (ETHAAL), EC 4.3.1.7
   Ethanolamine -> Acetaldehyde + Ammonium  (cytosol)
   Genes: A1UG_RS08585 or (WP_000372316.1 or A1UG_RS08590) or (WP_000423742.1 or A1UG_RS15285)

3. Ethanolamine phosphorylase (ETHAP), EC 4.99.1.-
   Ethanolamine + phosphate -> (2-Aminoethyl)phosphonate + Hydrogen peroxide  (cytosol)
   Genes: A1UG_RS03115

4. glucosamine-1-phosphate N-acetyltransferase (G1PACT), EC 2.3.1.157
   Acetyl-CoA + D-Glucosamine 1-phosphate -> N-Acetyl-D-glucosamine 1-phosphate + CoA + H+  (cytosol)
   Genes: 1182679.3.4253_5_4.peg

5. glutamine synthetase (uaaAgld) (GLNSP1), EC 6.3.1.2
   ATP + Ammonium + Undecaprenyl-diphospho-N-acetylmuramoyl-(N-acetylglucosamine)-L-alanyl-D-glutamyl-L-lysyl-D-alanyl-D-alanine -> ADP + H+ + phosphate + Undecaprenyl-diphospho-N-acetylmuramoyl-(N-acetylglucosamine)-L-alanyl-D-glutaminyl-L-lysyl-D-alanyl-D-alanine  (cytosol)
   Genes: A1UG_RS00520

6. 3-hydroxybutyryl-CoA dehydrogenase (HBCD), EC 1.1.1.157
   3-hydroxyadipyl-CoA + NAD+ -> 2 H+ + NADH + 3-Oxoadipyl-CoA  (cytosol)

7. Hexadecanoyl(palmitoyl)-glycerol-3-phosphate O-acyltransferase (HDG3PACT)
   Glycerol 3-phosphate + fa6coa,Iso-C16:0 CoA Isohexadecanoyl-CoA <-> 1-hexadecanoyl-sn-glycerol 3-phosphate + CoA  (cytosol)
   Genes: (A1UG_RS22550 or WP_001272796.1) or (A1UG_RS04605 and A1UG_RS15490)

8. phosphoglucosamine mutase (PGAMT), EC 5.4.2.10
   D-Glucosamine 1-phosphate <-> D-Glucosamine 6-phosphate  (cytosol)
   Genes: 1182679.3.3676_3.peg

9. Stearoyl-glycerol-3-phosphate O-acyltransferase (SGAT)
   Glycerol 3-phosphate + Stearoyl-CoA (n-C18:0CoA) -> 1-octadecanoyl-sn-glycerol 3-phosphate + CoA  (cytosol)
   Genes: (WP_001272796.1 or A1UG_RS22550) or (A1UG_RS15490 and A1UG_RS04605)

10. Tetradecanoyl-CoA(myristoyl)-glycerol-3-phosphate O-acyltransferase (TDG3PACT)
   Glycerol 3-phosphate + Tetradecanoyl-CoA (n-C14:0CoA) <-> 1-tetradecanoyl-sn-glycerol 3-phosphate + CoA  (cytosol)
   Genes: (WP_001272796.1 or A1UG_RS22550) or (A1UG_RS15490 and A1UG_RS04605)

11. dTDP-4-amino-4,6-dideoxy-D-glucose transaminase (TDPAGTA), EC 2.6.1.59
   dTDP-4-dehydro-6-deoxy-alpha-D-glucose(2-) + L-glutamate -> 2-Oxoglutarate + dTDP-4-amino-4,6-dideoxy-D-galactose  (cytosol)
   Genes: A1UG_RS01030

12. dTDP-4-amino-4,6-dideoxy-D-glucose acetyltransferase (TDPADGAT), EC 2.3.1.210
   Acetyl-CoA + dTDP-4-amino-4,6-dideoxy-D-galactose -> CoA + dTDP-4-acetamido-4,6-dideoxy-D-galactose + H+  (cytosol)
   Genes: A1UG_RS01035

13. DTDP-4-Dehydrorhamnose 3, 5-Epimerase (TDPDRE), EC 5.1.3.13
   dTDP-4-dehydro-6-deoxy-alpha-D-glucose(2-) -> dTDP-4-dehydro-6-deoxy-L-mannose(2-)  (cytosol)
   Genes: A1UG_RS10675 or WP_001028394.1

14. myristoyl-lipoteichoic acid synthesis (n=24), linked, N-acetylglucosamine substituted (TECA5S140), EC 2.7.8.-
   Myristoyllipoteichoic acid (n=24), linked, unsubstituted + 24 UDP-N-acetyl-alpha-D-glucosamine(2-) <-> 24 H+ + Myristoyllipoteichoic acid (n=24), linked, N-acetyl-D-glucosamine + 24 UDP  (cytosol)
   Genes: A1UG_RS01065

15. palmitoyl-lipoteichoic acid synthesis (n=24), linked, N-acetylglucosamine substituted (TECA5S160), EC 2.7.8.-
   Palmitoyllipoteichoic acid (n=24), linked, unsubstituted + 24 UDP-N-acetyl-alpha-D-glucosamine(2-) <-> 24 H+ + Palmitoyllipoteichoic acid (n=24), linked, N-acetyl-D-glucosamine + 24 UDP  (cytosol)
   Genes: A1UG_RS01065

16. stearoyl-lipoteichoic acid synthesis (n=24), linked, N-acetylglucosamine substituted (TECA5S180), EC 2.7.8.-
   Stearoyllipoteichoic acid (n=24), linked, unsubstituted + 24 UDP-N-acetyl-alpha-D-glucosamine(2-) <-> 24 H+ + Stearoyllipoteichoic acid (n=24), linked, N-acetyl-D-glucosamine + 24 UDP  (cytosol)
   Genes: A1UG_RS01065

17. anteisopentadecanoyl-lipoteichoic acid synthesis (n=24), linked, N-acetylglucosamine substituted (TECA5SAI15), EC 2.7.8.-
   Anteisopentadecanoyllipoteichoic acid (n=24), linked, unsubstituted + 24 UDP-N-acetyl-alpha-D-glucosamine(2-) <-> Anteisopentadecanoyllipoteichoic acid (n=24), linked, N-acetyl-D-glucosamine + 24 H+ + 24 UDP  (cytosol)
   Genes: A1UG_RS01065

18. anteisoheptadecanoyl-lipoteichoic acid synthesis (n=24), linked, N-acetylglucosamine substituted (TECA5SAI17), EC 2.7.8.-
   Anteisoheptadecanoyllipoteichoic acid (n=24), linked, unsubstituted + 24 UDP-N-acetyl-alpha-D-glucosamine(2-) <-> Anteisoheptadecanoyllipoteichoic acid (n=24), linked, N-acetyl-D-glucosamine + 24 H+ + 24 UDP  (cytosol)
   Genes: A1UG_RS01065

19. isotetradecanoyl-lipoteichoic acid synthesis (n=24), linked, N-acetylglucosamine substituted (TECA5SI14), EC 2.7.8.-
   Isotetradecanoyllipoteichoic acid (n=24), linked, unsubstituted + 24 UDP-N-acetyl-alpha-D-glucosamine(2-) <-> 24 H+ + Isotetradecanoyllipoteichoic acid (n=24), linked, N-acetyl-D-glucosamine + 24 UDP  (cytosol)
   Genes: A1UG_RS01065

20. isopentadecanoyl-lipoteichoic acid synthesis (n=24), linked, N-acetylglucosamine substituted (TECA5SI15), EC 2.7.8.-
   Isopentadecanoyllipoteichoic acid (n=24), linked, unsubstituted + 24 UDP-N-acetyl-alpha-D-glucosamine(2-) <-> 24 H+ + Isopentadecanoyllipoteichoic acid (n=24), linked, N-acetyl-D-glucosamine + 24 UDP  (cytosol)
   Genes: A1UG_RS01065

21. isohexadecanoyl-lipoteichoic acid synthesis (n=24), linked, N-acetylglucosamine substituted (TECA5SI16), EC 2.7.8.-
   Isohexadecanoyllipoteichoic acid (n=24), linked, unsubstituted + 24 UDP-N-acetyl-alpha-D-glucosamine(2-) <-> 24 H+ + Isohexadecanoyllipoteichoic acid (n=24), linked, N-acetyl-D-glucosamine + 24 UDP  (cytosol)
   Genes: A1UG_RS01065

22. isoheptadecanoyl-lipoteichoic acid synthesis (n=24), linked, N-acetylglucosamine substituted (TECA5SI17), EC 2.7.8.-
   Isoheptadecanoyllipoteichoic acid (n=24), linked, unsubstituted + 24 UDP-N-acetyl-alpha-D-glucosamine(2-) <-> 24 H+ + Isoheptadecanoyllipoteichoic acid (n=24), linked, N-acetyl-D-glucosamine + 24 UDP  (cytosol)
   Genes: A1UG_RS01065

23. UDP-N-acetylenolpyruvoylglucosamine reductase (UAPGR), EC 1.1.1.158
   H+ + NADPH + UDP-N-acetyl-3-O-(1-carboxyvinyl)-D-glucosamine -> NADP+ + UDP-N-acetylmuramate  (cytosol)
   Genes: A1UG_RS22915 or WP_001016664.1

24. UDP-N-acetylmuramoyl-L-alanine synthetase (UAMAS), EC 6.3.2.8
   L-alanine + ATP + UDP-N-acetylmuramate -> ADP + H+ + phosphate + UDP-N-acetylmuramoyl-L-alanine  (cytosol)
   Genes: A1UG_RS23480 or (WP_000030926.1 or WP_000919226.1)

25. UDP-N-acetylmuramoyl-L-alanyl-D-glutamate synthetase (UAMAGS), EC 6.3.2.9
   ATP + D-Glutamate + UDP-N-acetylmuramoyl-L-alanine -> ADP + H+ + phosphate + UDP-N-acetylmuramoyl-L-alanyl-D-glutamate  (cytosol)
   Genes: A1UG_RS23495

26. UDP-N-acetylmuramoyl-L-alanyl-D-glutamate:L-lysine ligase (AMAGLL)
   ATP + L-lysine + UDP-N-acetylmuramoyl-L-alanyl-D-glutamate <-> ADP + H+ + phosphate + UDP-N-acetylmuramoyl-L-alanyl-alpha-D-glutamyl-L-lysine  (cytosol)
   Genes: A1UG_RS05530 or WP_000192751.1

27. UDP-N-acetylmuramoyl-L-alanyl-D-glutamyl-meso-2,6-diaminopimelate synthetase (UAAGDS), EC 6.3.2.13
   meso-2,6-Diaminoheptanedioate + ATP + UDP-N-acetylmuramoyl-L-alanyl-D-glutamate -> ADP + H+ + phosphate + UDP-N-acetylmuramoyl-L-alanyl-D-gamma-glutamyl-meso-2,6-diaminopimelate  (cytosol)
   Genes: A1UG_RS23510

28. UDP-N-acetylmuramoyl-L-alanyl-D-glutamyl-meso-2,6-diaminopimeloyl-D-alanyl-D-alanine synthetase (UGMDDS), EC 6.3.2.15
   D-Alanyl-D-alanine + ATP + UDP-N-acetylmuramoyl-L-alanyl-D-gamma-glutamyl-meso-2,6-diaminopimelate -> ADP + H+ + phosphate + UDP-N-acetylmuramoyl-L-alanyl-D-glutamyl-meso-2,6-diaminopimeloyl-D-alanyl-D-alanine  (cytosol)

29. phospho-N-acetylmuramoyl-pentapeptide-transferase (meso-2,6-diaminopimelate) (PAPPT3), EC 2.7.8.13
   Undecaprenyl phosphate + UDP-N-acetylmuramoyl-L-alanyl-D-glutamyl-meso-2,6-diaminopimeloyl-D-alanyl-D-alanine -> Undecaprenyl-diphospho-N-acetylmuramoyl-L-alanyl-D-glutamyl-meso-2,6-diaminopimeloyl-D-alanyl-D-alanine + UMP  (cytosol)
   Genes: A1UG_RS23500 or WP_000964131.1

30. UDP-N-acetylglucosamine-N-acetylmuramyl-(pentapeptide)pyrophosphoryl-undecaprenol N-acetylglucosamine transferase (UAGPT3), EC 2.4.1.227
   UDP-N-acetyl-alpha-D-glucosamine(2-) + Undecaprenyl-diphospho-N-acetylmuramoyl-L-alanyl-D-glutamyl-meso-2,6-diaminopimeloyl-D-alanyl-D-alanine -> H+ + Undecaprenyl-diphospho-N-acetylmuramoyl-(N-acetylglucosamine)-L-ala-D-glu-meso-2,6-diaminopimeloyl-D-ala-D-ala + UDP  (cytosol)
   Genes: WP_000016564.1 or A1UG_RS23485

31. glutamine synthetase (uaagmda) (GLNSP3), EC 6.3.1.2
   ATP + Ammonium + Undecaprenyl-diphospho-N-acetylmuramoyl-(N-acetylglucosamine)-L-ala-D-glu-meso-2,6-diaminopimeloyl-D-ala-D-ala -> ADP + H+ + phosphate + Undecaprenyl-diphospho-N-acetylmuramoyl-(N-acetylglucosamine)-L-alanyl-D-glutaminyl-meso-2,6-diaminopimeloyl-D-alanyl-D-alanine  (cytosol)
   Genes: A1UG_RS00520

32. Peptidoglycan subunit synthesis (PEPGLY)
   Peptidoglycan polymer (n-1 subunits) + H+ + Undecaprenyl-diphospho-N-acetylmuramoyl-(N-acetylglucosamine)-L-ala-D-glu-meso-2,6-diaminopimeloyl-D-ala-D-ala -> Peptidoglycan polymer (n subunits) + CO2 + Undecaprenyl diphosphate  (cytosol)
   Genes: A1UG_RS23180 or A1UG_RS03005

33. undecaprenyl-diphosphatase (UDCPDP), EC 3.6.1.27
   H2O + Undecaprenyl diphosphate -> H+ + phosphate + Undecaprenyl phosphate  (cytosol)
   Genes: WP_001305111.1 or WP_000892317.1 or A1UG_RS04615

34. UDP-N-acetylglucosamine:undecaprenylphosphate N-acetylglucosamine -1-phosphate transferase (ACGAMT), EC 2.7.8.33
   UDP-N-acetyl-alpha-D-glucosamine(2-) + Undecaprenyl phosphate -> UMP + Undecaprenyl diphospho N-acetyl-glucosamine  (cytosol)
   Genes: A1UG_RS01065

35. phospho-N-acetylmuramoyl-pentapeptide-transferase (gamma-glutamate) (PAPPT2), EC 2.7.8.13
   UDP-N-acetylmuramoyl-L-alanyl-gamma-D-glutamyl-L-lysyl-D-alanyl-D-alanine + Undecaprenyl phosphate -> Undecaprenyl-diphospho-N-acetylmuramoyl-L-alanyl-gamma-D-glutamyl-L-lysyl-D-alanyl-D-alanine + UMP  (cytosol)
   Genes: A1UG_RS23500 or WP_000964131.1

36. UDP-N-acetylglucosamine-N-acetylmuramyl-(pentapeptide)pyrophosphoryl-undecaprenol N-acetylglucosamine transferase (UAGPT2), EC 2.4.1.227
   Undecaprenyl-diphospho-N-acetylmuramoyl-L-alanyl-gamma-D-glutamyl-L-lysyl-D-alanyl-D-alanine + UDP-N-acetyl-alpha-D-glucosamine(2-) -> H+ + Undecaprenyl-diphospho-N-acetylmuramoyl-(N-acetylglucosamine)-L-alanyl-gamma-D-glutamyl-L-lysyl-D-alanyl-D-alanine + UDP  (cytosol)
   Genes: WP_000016564.1 or A1UG_RS23485

37. glutamine synthetase (uaaGgla) (GLNSP2), EC 6.3.1.2
   ATP + Ammonium + Undecaprenyl-diphospho-N-acetylmuramoyl-(N-acetylglucosamine)-L-alanyl-gamma-D-glutamyl-L-lysyl-D-alanyl-D-alanine -> ADP + H+ + phosphate + Undecaprenyl-diphospho-N-acetylmuramoyl-(N-acetylglucosamine)-L-alanyl-D-isoglutaminyl-L-lysyl-D-alanyl-D-alanine  (cytosol)
   Genes: A1UG_RS00520

38. Undecaprenyl diphosphate synthase (UDCPDPS), EC 2.5.1.31
   Farnesyl diphosphate + 8 Isopentenyl diphosphate -> 8 Diphosphate + Undecaprenyl diphosphate  (cytosol)
   Genes: A1UG_RS23065

39. URFGTT, EC 2.1.1.-
   2-Octaprenyl-6-methoxy-1,4-benzoquinone + S-Adenosyl-L-methionine -> 2-Octaprenyl-3-methyl-6-methoxy-1,4-benzoquinone + S-Adenosyl-L-homocysteine + H+  (cytosol)
   Genes: 1182679.3.4370_13.peg

Genes: A1UG_RS01065, A1UG_RS05530, WP_000192751.1, A1UG_RS23500, WP_000964131.1, A1UG_RS08585, WP_000372316.1, A1UG_RS08590, WP_000423742.1, A1UG_RS15285, A1UG_RS03115, 1182679.3.4253_5_4.peg, A1UG_RS00520, A1UG_RS22550, WP_001272796.1, A1UG_RS04605, A1UG_RS15490, A1UG_RS23180, A1UG_RS03005, 1182679.3.3676_3.peg, A1UG_RS01035, A1UG_RS01030, A1UG_RS10675, WP_001028394.1, A1UG_RS23510, WP_000016564.1, A1UG_RS23485, A1UG_RS23495, A1UG_RS23480, WP_000030926.1, WP_000919226.1, A1UG_RS22915, WP_001016664.1, WP_001305111.1, WP_000892317.1, A1UG_RS04615, A1UG_RS23065, 1182679.3.4370_13.peg